One subsystem of Generated by homology with MetaCyc database (JunGeng/Microbiota-D3), a genome-scale metabolic model of Bacteroides xylanisolvens: 3 reactions and 4 genes.

reaction | equation | compartment | EC | gene rule | PMID
inosine monophosphate cyclohydrolase;IMP cyclohydrolase | IMP + H2O ⇌ 5-formamido-1-(5-phospho-D-ribosyl)-imidazole-4-carboxamide | system | 3.5.4.10 | purH or WP_074708834.1 | -
phosphoribosylaminoimidazole-succinocarboxamide synthase;phosphoribosylamidoimidazole-succinocarboxamide synthetase | ATP + L-aspartate + 5-amino-1-(5-phospho-D-ribosyl)imidazole-4-carboxylate → ADP + 5'-phosphoribosyl-4-(N-succinocarboxamide)-5-aminoimidazole + H+ + phosphate | system | 6.3.2.6 | INE92_RS25445 | -
adenylosuccinate lyase;SAICAR lyase;5'-phosphoribosyl-4-(N-succinocarboxamide)-5-aminoimidazole lyase | 5'-phosphoribosyl-4-(N-succinocarboxamide)-5-aminoimidazole ⇌ 5-amino-1-(5-phospho-D-ribosyl)imidazole-4-carboxamide + fumarate | system | 4.3.2.2 | WP_141408848.1 | -

Subsystem: inosine-5'-phosphate biosynthesis III